De Novo Triacylglycerol Biosynthesis TG(18:3(9Z,12Z,15Z)/22:6(4Z,7Z,10Z,13Z,16Z,19Z)/22:6(4Z,7Z,10Z,13Z,16Z,19Z)) (SMP0076005, PW077021)

Organism: Bos taurus
Category: Metabolic

Description:
A triglyceride (TG, triacylglycerol, TAG, or triacylglyceride) is an ester derived from glycerol and three fatty acids. Triglycerides are the main constituents of body fat in humans and other animals, as well as vegetable fat. They are also present in the blood to enable the bidirectional transference of adipose fat and blood glucose from the liver, and are a major component of human skin oils (Wikipedia). De novo biosynthesis of triglycerides is also known as the phosphatidic acid pathway, and it is mainly associated with the liver and adipose tissue. All membrane-localized enzymes are coloured dark green in the image. First, dihydroxyacetone phosphate (or glycerone phosphate) from glycolysis is used by the cytosolic enzyme glycerol-3-phosphate dehydrogenase [NAD(+)] to synthesize sn-glycerol 3-phosphate. Second, the mitochondrial outer membrane enzyme glycerol-3-phosphate acyltransferase esterifies an acyl-group to the sn-1 position of sn-glycerol 3-phosphate to form 1-acyl-sn-glycerol 3-phosphate (lysophosphatidic acid or LPA). The next three steps are localized to the endoplasmic reticulum membrane. The enzyme 1-acyl-sn-glycerol-3-phosphate acyltransferase converts LPA into phosphatidic acid (1,2-diacyl-sn-glycerol 3-phosphate) by esterifying an acyl-group to the sn-2 position of the glycerol backbone. Next, magnesium-dependent phosphatidate phosphatase catalyzes the conversion of phosphatidic acid into diacylglycerol. Last, the enzyme diacylglycerol O-acyltransferase synthesizes triacylglycerol from diacylglycerol and a fatty acyl-CoA.

Proteins:
Glycerol-3-phosphate dehydrogenase [NAD(+)], cytoplasmic (GPD1, Q5EA88); Dihydroxyacetone phosphate acyltransferase (GNPAT, A4IF87); Lipin 1 (LPIN1, E1BPE8); Diacylglycerol O-acyltransferase 1 (DGAT1, Q8MK44); 1-acyl-sn-glycerol-3-phosphate acyltransferase alpha (AGPAT1, Q95JH2)

Metabolites:
Coenzyme A; DG(18:3(9Z,12Z,15Z)/22:6(4Z,7Z,10Z,13Z,16Z,19Z)/0:0); Dihydroxyacetone phosphate; Docosahexaenoyl-CoA; Glycerol 3-phosphate; Hydrogen Ion; LPA(18:3(9Z,12Z,15Z)/0:0); NAD; NADH; PA(18:3(9Z,12Z,15Z)/22:6(4Z,7Z,10Z,13Z,16Z,19Z)); Phosphate; TG(18:3(9Z,12Z,15Z)/22:6(4Z,7Z,10Z,13Z,16Z,19Z)/22:6(4Z,7Z,10Z,13Z,16Z,19Z)); Water; alpha-Linolenoyl-CoA

Reactions:
1. NADH + Dihydroxyacetone phosphate + Hydrogen Ion => NAD + Glycerol 3-phosphate; enzyme: Glycerol-3-phosphate dehydrogenase [NAD(+)], cytoplasmic (GPD1)
2. alpha-Linolenoyl-CoA + Glycerol 3-phosphate => Coenzyme A + LPA(18:3(9Z,12Z,15Z)/0:0); enzyme: Dihydroxyacetone phosphate acyltransferase (GNPAT)
3. Transport: LPA(18:3(9Z,12Z,15Z)/0:0) [Mitochondrial Outer Membrane] => LPA(18:3(9Z,12Z,15Z)/0:0) [Endoplasmic Reticulum Membrane]
4. Docosahexaenoyl-CoA + LPA(18:3(9Z,12Z,15Z)/0:0) => Coenzyme A + PA(18:3(9Z,12Z,15Z)/22:6(4Z,7Z,10Z,13Z,16Z,19Z)); enzyme: 1-acyl-sn-glycerol-3-phosphate acyltransferase alpha (AGPAT1)
5. PA(18:3(9Z,12Z,15Z)/22:6(4Z,7Z,10Z,13Z,16Z,19Z)) + Water => DG(18:3(9Z,12Z,15Z)/22:6(4Z,7Z,10Z,13Z,16Z,19Z)/0:0) + Phosphate; enzyme: Lipin 1 (LPIN1)
6. Docosahexaenoyl-CoA + DG(18:3(9Z,12Z,15Z)/22:6(4Z,7Z,10Z,13Z,16Z,19Z)/0:0) => Coenzyme A + TG(18:3(9Z,12Z,15Z)/22:6(4Z,7Z,10Z,13Z,16Z,19Z)/22:6(4Z,7Z,10Z,13Z,16Z,19Z)); enzyme: Diacylglycerol O-acyltransferase 1 (DGAT1)

Linked pathways:
Glycolysis via Dihydroxyacetone phosphate